mycoides_protein (tomstoten/bionetwork_project): Methane metabolism
Organism: an organism or community that the file does not name
3 reactions and 4 genes.
The model file names no subsystems; reactions are grouped by the subsystem or pathway that their identifiers have in BiGG, VMH, KEGG or MetaCyc, so a group may be only a fragment of its pathway.
Gene identifiers with a prefix, such as mmy:MSC_0139, appear to be sequence matches in KEGG and can belong to other species.

1. Fructose-Bisphosphate Aldolase, Putative (rxn31335_c), EC 4.1.2.13
   Glycerone-phosphate + Glyceraldehyde3-phosphate ⇌ D-fructose-1,6-bisphosphate  (cytosol)
   Genes: mmy:MSC_0139 or scj:SCANT_v1c09820

2. Phosphofructokinase (rxn34257_c), EC 2.7.1.11
   ATP + D-fructose-6-phosphate ⇌ ADP + H+ + D-fructose-1,6-bisphosphate  (cytosol)
   Genes: mml:MLC_2780

3. 5,10-methylenetetrahydromethanopterin:glycine hydroxymethyltransferase (rxn15964_c), EC 2.1.2.-, 2.1.2.1
   H4MPT + L-Serine ⇌ 5,10-Methylenetetrahydromethanopterin + H2O + Glycine  (cytosol)
   Genes: mml:MLC_8060

Genes: mmy:MSC_0139, scj:SCANT_v1c09820, mml:MLC_8060, mml:MLC_2780